# Metabolic pathways - Raphanus sativus (radish) (part 12 of 14)
KEGG pathway rsz01100
Organism: Raphanus sativus (radish) (Eukaryotes > Plants > Eudicots > Mustard family)
The steps and any description are KEGG's general ones. This genome's genes are matched to them by orthology.

Further reactions
- Pectate <=> 4-(4-Deoxy-alpha-D-gluc-4-enuronosyl)-D-galacturonate. Pectate <=> 4-(4-Deoxy-alpha-D-gluc-4-enuronosyl)-D-galacturonate + Pectate (R02361, EC 4.2.2.2). Catalysed by pectate lyase: 108805141, 108806773, 108809863, 108810391, 108812690, 108816122, 108816248, 108816357, 108816784, 108817625, 108818168, 108818281, 108818820, 108819361, 108821199, 108822294, 108822904, 108823639, 108823954, 108827799, 108828277, 108830087, 108835002, 108835063, 108836468, 108840347, 108840998, 108842349, 108842742, 108844394, 108846304, 108849487, 108851738, 108852983, 108853022, 108854234, 108854759, 108855518, 108855519, 108858208, 108859164, 108859334, 108859861, 108861784, 108862306, 108862675, 108862763, 130494492, 130501469, 130503815, 130503876, 130511397.
- Phosphatidylethanolamine <=> Phosphatidate. Phosphatidylethanolamine + H2O <=> Ethanolamine + Phosphatidate (R02051, EC 3.1.4.4). Catalysed by phospholipase D1/2: 108805689, 108806866, 108811918, 108811994, 108813454, 108821201, 108821853, 108829835, 108833828, 108836550, 108838802, 108839517, 108843401, 108844140, 108844964, 108846196, 108846210, 108848616, 108852996, 108854608, 108859208, 108861740, 108863012, 130498951; phospholipase D3/4: 108851737.
- Phosphatidylethanolamine <=> Phosphatidylserine. Phosphatidylethanolamine + L-Serine <=> Phosphatidylserine + Ethanolamine (R07376, EC 2.7.8.29). Catalysed by phosphatidylserine synthase 2: 108806457, 108821957.
- CDP-diacylglycerol <=> Phosphatidylglycerophosphate. CDP-diacylglycerol + sn-Glycerol 3-phosphate <=> CMP + Phosphatidylglycerophosphate (R01801, EC 2.7.8.5). Catalysed by CDP-diacylglycerol---glycerol-3-phosphate 3-phosphatidyltransferase: 108805197, 108829002, 108843875, 108853465, 130509494.
- Phosphatidylglycerophosphate <=> Phosphatidylglycerol. Phosphatidylglycerophosphate + H2O <=> Phosphatidylglycerol + Orthophosphate (R02029, EC 3.1.3.27). Catalysed by phosphatidylglycerophosphatase: 108818014.
- CDP-diacylglycerol + Phosphatidylglycerol <=> Cardiolipin. Phosphatidylglycerol + CDP-diacylglycerol <=> Cardiolipin + CMP (R02030, EC 2.7.8.41). Catalysed by cardiolipin synthase (CMP-forming): 108823374.
- D-Glucose 6-phosphate <=> D-Glucose. ATP + D-Glucose <=> ADP + D-Glucose 6-phosphate (R00299, EC 2.7.1.1). Catalysed by hexokinase: 108805526, 108813374, 108813963, 108823542, 108841414, 108856432, 108862834, 130499403.
- D-Glucose 6-phosphate <=> D-Fructose 6-phosphate (R00771, EC 5.3.1.9). Catalysed by glucose-6-phosphate isomerase: 108828647, 108843444, 108855561.
- D-Glucose 6-phosphate <=> 1D-myo-Inositol 3-phosphate (R07324, EC 5.5.1.4). Catalysed by myo-inositol-1-phosphate synthase: 108811322, 108815206, 108818374, 108843432, 108855267, 130502675.
- Lactosylceramide <=> Glucosylceramide. Lactosylceramide + H2O <=> Glucosylceramide + D-Galactose (R03355, EC 3.2.1.23). Catalysed by beta-galactosidase: 108854229, 130511779; beta-galactosidase: 108809100, 108854862.
- Lactosylceramide sulfate <=> Gangliotriaosylceramide-II3 sulfate. Gangliotriaosylceramide-II3 sulfate + H2O <=> Lactosylceramide sulfate + N-Acetyl-D-galactosamine (R12963, EC 3.2.1.52). Catalysed by hexosaminidase: 108814333, 108848233, 108862246.
- Glutathione <=> Cys-Gly. Glutathione + H2O <=> Cys-Gly + L-Glutamate (R00494, EC 3.4.19.13). Catalysed by gamma-glutamyltranspeptidase / glutathione hydrolase / leukotriene-C4 hydrolase: 108819826, 108825294, 108830377, 108831019, 108831022, 108835432, 108839754, 108842808, 108849081, 108849896, 108849973, 108853165, 130503170, 130508309.
- Cys-Gly <=> Glycine + L-Cysteine. Cys-Gly + H2O <=> L-Cysteine + Glycine (R00899, EC 3.4.11.1, 3.4.11.2). Catalysed by leucyl aminopeptidase: 108810842, 108834836, 108842150; aminopeptidase N: 108827429, 108833584.
- Glutathione <=> (5-L-Glutamyl)-L-amino acid. Glutathione + L-Amino acid <=> Cys-Gly + (5-L-Glutamyl)-L-amino acid (R01262, EC 2.3.2.2). Catalysed by gamma-glutamyltranspeptidase / glutathione hydrolase / leukotriene-C4 hydrolase: 108819826, 108825294, 108830377, 108831019, 108831022, 108835432, 108839754, 108842808, 108849081, 108849896, 108849973, 108853165, 130503170, 130508309.
- (5-L-Glutamyl)-L-amino acid <=> 5-Oxoproline. (5-L-Glutamyl)-L-amino acid <=> 5-Oxoproline + L-Amino acid (R03749, EC 4.3.2.9). Catalysed by gamma-glutamylcyclotransferase, plant: 108821926, 108825773, 108825774, 108828905, 108833700, 108844319, 130507342.
- Glutathione <=> R-S-Glutathione. RX + Glutathione <=> Halide + R-S-Glutathione (R03522, EC 2.5.1.18). Catalysed by glutathione S-transferase: 108805196, 108806872, 108806963, 108806986, 108809677, 108810166, 108812129, 108814379, 108814954, 108816160, 108816230, 108817016, 108817902, 108818004, 108818005, 108818334, 108818448, 108818705, 108819296, 108820178, 108820881, 108821408, 108822460, 108824238, 108824239, 108824327, 108824342, 108825828, 108826124, 108826161, 108826204, 108826349, 108827153, 108827493, 108827756, 108829922, 108830712, 108831956, 108832506, 108835304, 108836593, 108837424, 108839244, 108839381, 108839474, 108839775, 108840295, 108840586, 108841098, 108843951, 108844063, 108844215, 108845998, 108847766, 108849069, 108850342, 108850349, 108850357, 108850375, 108851992, 108852200, 108852936, 108853181, 108853826, 108854529, 108857139, 108857246, 108858180, 108858791, 108859181, 108859189, 108859225, 108859723, 108860523, 108860569, 108861103, 130494792, 130495052, 130497992, 130498365, 130500992, 130500994, 130502364, 130504253, 130504941, 130505735, 130508647, 130509523, 130509822; glutathione dehydrogenase/transferase: 108805309, 108814496, 108816015, 108821023, 108841068, 108843573, 108856963, 130498732, 130499541.
- R-S-Glutathione <=> R-S-Cysteinylglycine. R-S-Glutathione + H2O <=> R-S-Cysteinylglycine + L-Glutamate (R03916, EC 2.3.2.2). Catalysed by gamma-glutamyltranspeptidase / glutathione hydrolase / leukotriene-C4 hydrolase: 108819826, 108825294, 108830377, 108831019, 108831022, 108835432, 108839754, 108842808, 108849081, 108849896, 108849973, 108853165, 130503170, 130508309.
- R-S-Cysteinylglycine <=> S-Substituted L-cysteine. R-S-Cysteinylglycine + H2O <=> S-Substituted L-cysteine + Glycine (R04951, EC 3.4.11.1, 3.4.11.2). Catalysed by leucyl aminopeptidase: 108810842, 108834836, 108842150; aminopeptidase N: 108827429, 108833584.
- Glutathione disulfide <=> Glutathione. 2 Glutathione + NADP+ <=> Glutathione disulfide + NADPH + H+ (R00115, EC 1.8.1.7). Catalysed by glutathione reductase (NADPH): 108805298, 108863218, 108863499.
- Glutathione disulfide <=> Glutathione. Hydrogen peroxide + 2 Glutathione <=> Glutathione disulfide + 2 H2O (R00274, EC 1.11.1.9). Catalysed by glutathione peroxidase: 108806701, 108806981, 108810381, 108817266, 108818508, 108827745, 108834001, 108848071, 108848460, 108849638, 130494640, 130499707, 130509010.
- Glutathione disulfide <=> Glutathione. 2 Glutathione + ROOH <=> Glutathione disulfide + H2O + ROH (R12578, EC 1.11.1.27). Catalysed by peroxiredoxin 6: 108860944.
- Paragloboside <=> IV4Gala-nLc4-Cer. UDP-D-galactose + Paragloboside <=> UDP + IV4Gala-nLc4-Cer (R11375, EC 2.4.1.228). Catalysed by lactosylceramide 4-alpha-galactosyltransferase: 108807329, 108807593, 108809947, 108809965, 108810169, 108810529, 108818126, 108826946, 108834240, 108850990, 108861212, 130496596.
- Dolichyl diphosphate <=> Dolichyl phosphate. Dolichyl diphosphate + H2O <=> Dolichyl phosphate + Orthophosphate (R01004, EC 3.6.1.43). Catalysed by dolichyldiphosphatase: 108814464, 108828338.
- Peptide <=> L-Proline. Peptide + H2O <=> L-Proline + Peptide (R00135, EC 3.4.11.5). Catalysed by proline iminopeptidase: 108856873.
- Pyridoxal <=> Pyridoxal phosphate. Pyridoxal phosphate + H2O <=> Pyridoxal + Orthophosphate (R00173, EC 3.1.3.74). Catalysed by pyridoxal phosphate phosphatase PHOSPHO2: 108824027, 108832069, 108835487, 108842339, 108854327, 130498383, 130508107.
- P1,P3-Bis(5'-adenosyl) triphosphate <=> ADP. P1,P3-Bis(5'-adenosyl) triphosphate + H2O <=> ADP + AMP (R00187, EC 3.6.1.29). Catalysed by bis(5'-adenosyl)-triphosphatase: 108823743.
- L-Asparagine <=> L-Aspartate. L-Asparagine + H2O <=> L-Aspartate + Ammonia (R00485, EC 3.5.1.1). Catalysed by L-asparaginase / beta-aspartyl-peptidase: 108811310, 108859734.
- Formamide <=> Ammonia. Formamide + H2O <=> Formate + Ammonia (R00524, EC 3.5.1.49). Catalysed by formamidase: 108843395, 108843396, 130508332.
- Nitrile <=> Ammonia. Nitrile + 2 H2O <=> Carboxylate + Ammonia (R00540, EC 3.5.5.1). Catalysed by nitrilase: 108813168, 108846529, 130505847.
- L-Asparagine <=> L-Aspartate. ATP + L-Aspartate + L-Glutamine + H2O <=> AMP + Diphosphate + L-Asparagine + L-Glutamate (R00578, EC 6.3.5.4). Catalysed by asparagine synthase (glutamine-hydrolysing): 108811351, 108847196, 108859978, 108863314.
- ITP <=> IDP. ITP + H2O <=> IDP + Orthophosphate (R00719, EC 3.6.1.5). Catalysed by apyrase: 108809982, 108843009, 108843219, 108852144; apyrase: 108812996, 108814863, 108843931, 108856226, 130496893, 130509371.
- IDP <=> IMP. IDP + H2O <=> IMP + Orthophosphate (R00961, EC 3.6.1.5). Catalysed by apyrase: 108809982, 108843009, 108843219, 108852144; apyrase: 108812996, 108814863, 108843931, 108856226, 130496893, 130509371.
- ITP <=> IMP. ITP + H2O <=> IMP + Diphosphate (R00720, EC 3.6.1.66). Catalysed by XTP/dITP diphosphohydrolase: 108820098, 108851509.
- ITP <=> IDP. ATP + IDP <=> ADP + ITP (R00722, EC 2.7.4.6). Catalysed by nucleoside-diphosphate kinase: 108822237, 108826299, 108829845, 108831535, 108841820, 108857195, 130494961.
- Ethanol <=> Acetaldehyde. Ethanol + NADP+ <=> Acetaldehyde + NADPH + H+ (R00746, EC 1.1.1.2). Catalysed by alcohol dehydrogenase (NADP+): 108806145, 108812212, 108844411, 108845746, 130494755.
- Ethanol <=> Acetaldehyde. Ethanol + NAD+ <=> Acetaldehyde + NADH + H+ (R00754, EC 1.1.1.1). Catalysed by alcohol dehydrogenase: 108807074, 108811472, 108859611; S-(hydroxymethyl)glutathione dehydrogenase / alcohol dehydrogenase: 108819737, 108820837, 108828564, 108840103, 108848761, 108855799, 108861158; alcohol dehydrogenase class-P: 108807074, 108811472, 108859611, 108814193, 108816270, 108827318, 108833183.
- 2-(alpha-Hydroxyethyl)thiamine diphosphate <=> Acetaldehyde. Acetaldehyde + Thiamin diphosphate <=> 2-(alpha-Hydroxyethyl)thiamine diphosphate (R00755, EC 4.1.1.1). Catalysed by pyruvate decarboxylase: 108814219, 108818099, 108827930.
- Sucrose 6'-phosphate <=> UDP-glucose. UDP-glucose + D-Fructose 6-phosphate <=> UDP + Sucrose 6'-phosphate (R00766, EC 2.4.1.14). Catalysed by sucrose-phosphate synthase: 108817601, 108832089, 108842455, 108842585, 108842662, 108843725, 108847612.
- D-Sorbitol <=> D-Fructose. D-Sorbitol + NAD+ <=> D-Fructose + NADH + H+ (R00875, EC 1.1.1.14). Catalysed by L-iditol 2-dehydrogenase: 108827776.
- Dolichyl phosphate D-mannose <=> GDP-mannose + Dolichyl phosphate. GDP-mannose + Dolichyl phosphate <=> GDP + Dolichyl phosphate D-mannose (R01009, EC 2.4.1.83). Catalysed by dolichol-phosphate mannosyltransferase: 108863138; dolichol-phosphate mannosyltransferase subunit 3: 108832680, 108835017.
- D-Ribose <=> D-Ribose 5-phosphate. ATP + D-Ribose <=> ADP + D-Ribose 5-phosphate (R01051, EC 2.7.1.15). Catalysed by ribokinase: 108850335.
- ADP-ribose <=> D-Ribose 5-phosphate. ADP-ribose + H2O <=> AMP + D-Ribose 5-phosphate (R01054, EC 3.6.1.13, 3.6.1.53). Catalysed by manganese-dependent ADP-ribose/CDP-alcohol diphosphatase: 108839677; ADP-ribose/FAD diphosphatase: 108806323.
- L-Asparagine <=> 3-Cyano-L-alanine. L-Asparagine <=> 3-Cyano-L-alanine + H2O (R01267, EC 3.5.5.4, 4.2.1.65). Catalysed by beta-cyano-L-alanine hydratase/nitrilase: 108843167.
- Nicotinamide-beta-riboside <=> Nicotinamide. Nicotinamide-beta-riboside + H2O <=> Nicotinamide + D-Ribose (R01273, EC 3.2.2.3). Catalysed by uridine nucleosidase: 108806770, 108819464, 108847908, 108847909, 108862248.
- 2-Oxosuccinamate <=> Oxaloacetate. 2-Oxosuccinamate + H2O <=> Oxaloacetate + Ammonia (R00348, EC 3.5.1.3). Catalysed by omega-amidase: 108816950, 108847186.
- Acyl-[acyl-carrier protein] <=> trans-2,3-Dehydroacyl-[acyl-carrier protein]. Acyl-[acyl-carrier protein] + NADP+ <=> trans-2,3-Dehydroacyl-[acyl-carrier protein] + NADPH + H+ (R01404, EC 1.3.1.10, 1.3.1.-). Catalysed by enoyl-[acyl-carrier protein] reductase I: 108856477, 108862429; mitochondrial enoyl-[acyl-carrier protein] reductase / trans-2-enoyl-CoA reductase: 108824024.
- 1,4-beta-D-Xylan <=> D-Xylose. D-Xylose + 1,4-beta-D-Xylan <=> 1,4-beta-D-Xylan + H2O (R01433, EC 3.2.1.37). Catalysed by xylan 1,4-beta-xylosidase: 108813037, 108816108, ARAF1 (108823459), 108861686, 108862883.
- D-Xylose <=> D-Xylulose (R01432, EC 5.3.1.5). Catalysed by xylose isomerase: 108828416.
- alpha-D-Xylose 1-phosphate <=> UDP-D-xylose. UTP + alpha-D-Xylose 1-phosphate <=> Diphosphate + UDP-D-xylose (R01471, EC 2.7.7.64). Catalysed by UDP-sugar pyrophosphorylase: 108805857.
- Deoxycytidine <=> dCMP. dCMP + H2O <=> Deoxycytidine + Orthophosphate (R01664, EC 3.1.3.5, 3.1.3.89). Catalysed by 5'/3'-nucleotidase: 108817432, 108822888, 108823965, 108824561, 108839386, 108843101, 130498877; 5'-deoxynucleotidase: 108809058, 108819422, 108852023, 130498564.
- Butanoic acid <=> Butanoyl-CoA. ATP + Butanoic acid + CoA <=> AMP + Diphosphate + Butanoyl-CoA (R01176, EC 6.2.1.2). Catalysed by acetate/butyrate---CoA ligase: 108834635.
- Pyridoxal <=> Pyridoxine. Pyridoxine + NADP+ <=> Pyridoxal + NADPH + H+ (R01708, EC 1.1.1.65). Catalysed by pyridoxine 4-dehydrogenase: 108823623.
- Pyridoxal <=> Pyridoxamine. Pyridoxamine + H2O + Oxygen <=> Pyridoxal + Ammonia + Hydrogen peroxide (R01710, EC 1.4.3.5). Catalysed by pyridoxamine 5'-phosphate oxidase: 108824098, 108855551, 108857300, 130511992.
- Pyridoxal <=> Pyridoxine. Pyridoxine + Oxygen <=> Pyridoxal + Hydrogen peroxide (R01711, EC 1.4.3.5). Catalysed by pyridoxamine 5'-phosphate oxidase: 108824098, 108855551, 108857300, 130511992.
- (R)-S-Lactoylglutathione <=> (R)-Lactate. (R)-S-Lactoylglutathione + H2O <=> Glutathione + (R)-Lactate (R01736, EC 3.1.2.6). Catalysed by hydroxyacylglutathione hydrolase: 108809254, 108813133, 108844275, 108844348, 108849486, 108857753, 108862846, 130509299.
- ADP-ribose <=> alpha-D-Ribose 1-phosphate. ADP-ribose + H2O <=> alpha-D-Ribose 1-phosphate + AMP (R01885, EC 3.6.1.21). Catalysed by ADP-sugar diphosphatase: 108825631.
- D-Glucosamine <=> D-Glucosamine 6-phosphate. ATP + D-Glucosamine <=> ADP + D-Glucosamine 6-phosphate (R01961, EC 2.7.1.1). Catalysed by hexokinase: 108805526, 108813374, 108813963, 108823542, 108841414, 108856432, 108862834, 130499403.
- O-Acetyl-L-homoserine <=> L-Homocysteine. O-Acetyl-L-homoserine + Thiosulfate + Thioredoxin + H+ <=> L-Homocysteine + Sulfite + Thioredoxin disulfide + Acetate (R02026). Catalysed by cystathionine gamma-synthase: 108805200, 108816558, 108859429.
- Imidazole-4-acetaldehyde <=> Imidazole-4-acetate. Imidazole-4-acetaldehyde + NAD+ + H2O <=> Imidazole-4-acetate + NADH + H+ (R04065, EC 1.2.1.3). Catalysed by aldehyde dehydrogenase (NAD+): 108813150, 108819307, 108820674, 108821224, 108822843, 108827335, 108831009, 108833038, 108837228, 108841804, 108849649, 108857728, 108863419, 130501398, 130508412; aldehyde dehydrogenase family 7 member A1: 108822442, 130498569.
- 5alpha-Pregnane-3,20-dione <=> Progesterone. 5alpha-Pregnane-3,20-dione + NADP+ <=> Progesterone + NADPH + H+ (R02208, EC 1.3.1.22). Catalysed by 3-oxo-5-alpha-steroid 4-dehydrogenase 3 / polyprenol reductase: 108809075, 108825107.
- Arachidonate <=> Phosphatidylcholine. Phosphatidylcholine + H2O <=> 1-Acyl-sn-glycero-3-phosphocholine + Arachidonate (R01317, EC 3.1.1.4). Catalysed by secretory phospholipase A2: 108857371; TAG lipase / steryl ester hydrolase / phospholipase A2 / LPA acyltransferase: 108817315, 108817991, 108818875, 108847525, 130506892.
- Nicotinamide-beta-riboside <=> Nicotinamide D-ribonucleotide. Nicotinamide D-ribonucleotide + H2O <=> Nicotinamide-beta-riboside + Orthophosphate (R02323, EC 3.1.3.5, 3.1.3.-). Catalysed by 5'/3'-nucleotidase: 108817432, 108822888, 108823965, 108824561, 108839386, 108843101, 130498877; pyrimidine and pyridine-specific 5'-nucleotidase: 108856803.
- Nicotinamide D-ribonucleotide <=> NAD+. NAD+ + H2O <=> AMP + Nicotinamide D-ribonucleotide (R00103, EC 3.6.1.22, 3.6.1.9). Catalysed by ectonucleotide pyrophosphatase/phosphodiesterase family member 1/3: 108829966, 108843722, 130511831; NAD+ diphosphatase: 108843019, 108846918.
- Nicotinamide D-ribonucleotide <=> NAD+. ATP + Nicotinamide D-ribonucleotide <=> Diphosphate + NAD+ (R00137, EC 2.7.7.1, 2.7.7.18). Catalysed by nicotinamide mononucleotide adenylyltransferase: 108825739, 108844581, 130509490.
- Deoxycytidine <=> Deoxyuridine. Deoxycytidine + H2O <=> Deoxyuridine + Ammonia (R02485, EC 3.5.4.5). Catalysed by cytidine deaminase: 108831499, 108855408, 130502412, 130511832.
- Deoxyuridine <=> dUMP. ATP + Deoxyuridine <=> ADP + dUMP (R02099, EC 2.7.1.21). Catalysed by thymidine kinase: 108811359, 108828166, 108836754, 108855012, 108859315, 130497066.
- Deoxyuridine <=> dUMP. dUMP + H2O <=> Deoxyuridine + Orthophosphate (R02102, EC 3.1.3.5, 3.1.3.89). Catalysed by 5'/3'-nucleotidase: 108817432, 108822888, 108823965, 108824561, 108839386, 108843101, 130498877; 5'-deoxynucleotidase: 108809058, 108819422, 108852023, 130498564.
- Cinnamaldehyde <=> Cinnamoyl-CoA. Cinnamaldehyde + CoA + NADP+ <=> Cinnamoyl-CoA + NADPH + H+ (R02506, EC 1.2.1.44). Catalysed by cinnamoyl-CoA reductase: 108810958, 108811215, 108816249, 108825600.
- Cinnamoyl-CoA <=> trans-Cinnamate. ATP + trans-Cinnamate + CoA <=> AMP + Diphosphate + Cinnamoyl-CoA (R02255, EC 6.2.1.12). Catalysed by 4-coumarate--CoA ligase: 108805208, 108813800, 108817856, 108818568, 108825885, 108825946, 108828363, 108862381, 108862454, 108862456, 130494832, 130496933, 130499449.
- (R)-S-Lactoylglutathione <=> Methylglyoxal. (R)-S-Lactoylglutathione <=> Glutathione + Methylglyoxal (R02530, EC 4.4.1.5). Catalysed by lactoylglutathione lyase: 108806705, 108818482, 108820629, 108843433, 130495737, 130510008.
- Prostaglandin F2alpha <=> Prostaglandin E2. Prostaglandin F2alpha + NADP+ <=> Prostaglandin E2 + NADPH + H+ (R02581, EC 1.1.1.184, 1.1.1.189). Catalysed by carbonyl reductase 1: 108816710, 108847990, 108860585, 108863207, 130495273.
- Prostaglandin E2 <=> Prostaglandin H2. Prostaglandin H2 <=> Prostaglandin E2 (R02265, EC 5.3.99.3). Catalysed by microsomal prostaglandin-E synthase 2: 108819233, 108819600; cytosolic prostaglandin-E synthase: 108806325.
- N-Trimethyl-2-aminoethylphosphonate <=> CMP-N-trimethyl-2-aminoethylphosphonate. CTP + N-Trimethyl-2-aminoethylphosphonate <=> Diphosphate + CMP-N-trimethyl-2-aminoethylphosphonate (R02590, EC 2.7.7.15). Catalysed by choline-phosphate cytidylyltransferase: 108806050, 108816582, 108838356, 108840296, 108846791, 108857042.
- beta-D-Fructose 2,6-bisphosphate <=> beta-D-Fructose 6-phosphate. beta-D-Fructose 2,6-bisphosphate + H2O <=> beta-D-Fructose 6-phosphate + Orthophosphate (R02731, EC 3.1.3.46). Catalysed by 6-phosphofructo-2-kinase / fructose-2,6-biphosphatase 3: 108815162, 108822310, 108822311, 108829253.
- beta-D-Fructose 6-phosphate <=> alpha-D-Glucose 6-phosphate. alpha-D-Glucose 6-phosphate <=> beta-D-Fructose 6-phosphate (R02740, EC 5.3.1.9). Catalysed by glucose-6-phosphate isomerase: 108828647, 108843444, 108855561.
- 2-Deoxy-D-ribose 5-phosphate <=> Deoxyribose. 2-Deoxy-D-ribose 5-phosphate + ADP <=> Deoxyribose + ATP (R02750, EC 2.7.1.15). Catalysed by ribokinase: 108850335.
- 3-Oxoacyl-[acyl-carrier protein] <=> (3R)-3-Hydroxyacyl-[acyl-carrier protein]. (3R)-3-Hydroxyacyl-[acyl-carrier protein] + NADP+ <=> 3-Oxoacyl-[acyl-carrier protein] + NADPH + H+ (R02767, EC 1.1.1.100). Catalysed by 3-oxoacyl-[acyl-carrier protein] reductase: 108816398, 108817505, 108831262, 108834796, 108853688, 108858323, 108863526.
- (3R)-3-Hydroxyacyl-[acyl-carrier protein] <=> trans-2,3-Dehydroacyl-[acyl-carrier protein]. (3R)-3-Hydroxyacyl-[acyl-carrier protein] <=> trans-2,3-Dehydroacyl-[acyl-carrier protein] + H2O (R10208, EC 4.2.1.59). Catalysed by 3-hydroxyacyl-[acyl-carrier-protein] dehydratase: 108811323, 108847197, 108855268.
- UDPMurNAc(oyl-L-Ala-D-gamma-Glu-L-Lys-D-Ala-D-Ala) <=> MurAc(oyl-L-Ala-D-gamma-Glu-L-Lys-D-Ala-D-Ala)-diphospho-undecaprenol. UDPMurNAc(oyl-L-Ala-D-gamma-Glu-L-Lys-D-Ala-D-Ala) + di-trans,poly-cis-Undecaprenyl phosphate <=> UMP + MurAc(oyl-L-Ala-D-gamma-Glu-L-Lys-D-Ala-D-Ala)-diphospho-undecaprenol (R05629, EC 2.7.8.13). Catalysed by phospho-N-acetylmuramoyl-pentapeptide-transferase: 108848751.
- MurAc(oyl-L-Ala-D-gamma-Glu-L-Lys-D-Ala-D-Ala)-diphospho-undecaprenol <=> Undecaprenyl-diphospho-N-acetylmuramoyl-(N-acetylglucosamine)-L-alanyl-gamma-D-glutamyl-L-lysyl-D-alanyl-D-alanine. MurAc(oyl-L-Ala-D-gamma-Glu-L-Lys-D-Ala-D-Ala)-diphospho-undecaprenol + UDP-N-acetyl-alpha-D-glucosamine <=> Undecaprenyl-diphospho-N-acetylmuramoyl-(N-acetylglucosamine)-L-alanyl-gamma-D-glutamyl-L-lysyl-D-alanyl-D-alanine + UDP (R05662, EC 2.4.1.227). Catalysed by UDP-N-acetylglucosamine--N-acetylmuramyl-(pentapeptide) pyrophosphoryl-undecaprenol N-acetylglucosamine transferase: 108827676.
- XTP <=> Xanthosine 5'-phosphate. XTP + H2O <=> Xanthosine 5'-phosphate + Diphosphate (R02720, EC 3.6.1.66). Catalysed by XTP/dITP diphosphohydrolase: 108820098, 108851509.
- Tropine <=> Tropinone. Tropine + NADP+ <=> Tropinone + NADPH + H+ (R02832, EC 1.1.1.206). Catalysed by tropinone reductase I: 108807350, 108809318, 108809588, 108811259, 108811986, 108822707, 108822708, 108825826, 108834736, 108839684, 108840023, 108842622, 108844760, 108846912, 108846955, 108848590, 108848591, 108849726, 108851868, 108852084, 108856149, 108859725, 130506280, 130509644, 130509683.
- Pantetheine <=> Pantetheine 4'-phosphate. ATP + Pantetheine <=> ADP + Pantetheine 4'-phosphate (R02971, EC 2.7.1.33). Catalysed by type II pantothenate kinase: 108823393.
- Leukotriene B4 <=> Leukotriene A4. Leukotriene A4 + H2O <=> Leukotriene B4 (R03057, EC 3.3.2.6). Catalysed by leukotriene-A4 hydrolase: 108817273.
- 3-Mercaptolactate <=> Mercaptopyruvate. 3-Mercaptolactate + NAD+ <=> Mercaptopyruvate + NADH + H+ (R03104, EC 1.1.1.27). Catalysed by L-lactate dehydrogenase: 108840665, 108848827, 108853003.
- Kaempferol <=> Dihydrokaempferol. Dihydrokaempferol + 2-Oxoglutarate + Oxygen <=> Kaempferol + Succinate + CO2 + H2O (R03126, EC 1.14.20.6). Catalysed by flavonol synthase: 108806153, 108812047, 108814290, 108839020, 130507647.
- O-Acetyl-L-homoserine <=> L-Cystathionine. O-Acetyl-L-homoserine + L-Cysteine <=> L-Cystathionine + Acetate (R03217, EC 2.5.1.48). Catalysed by cystathionine gamma-synthase: 108805200, 108816558, 108859429.
- 4-Trimethylammoniobutanal <=> 4-Trimethylammoniobutanoate. 4-Trimethylammoniobutanal + NAD+ + H2O <=> 4-Trimethylammoniobutanoate + NADH + H+ (R03283, EC 1.2.1.3). Catalysed by aldehyde dehydrogenase (NAD+): 108813150, 108819307, 108820674, 108821224, 108822843, 108827335, 108831009, 108833038, 108837228, 108841804, 108849649, 108857728, 108863419, 130501398, 130508412; aldehyde dehydrogenase family 7 member A1: 108822442, 130498569.
- 1D-myo-Inositol 3,4,5,6-tetrakisphosphate <=> 1D-myo-Inositol 1,3,4,5,6-pentakisphosphate. ATP + 1D-myo-Inositol 3,4,5,6-tetrakisphosphate <=> ADP + 1D-myo-Inositol 1,3,4,5,6-pentakisphosphate (R03479, EC 2.7.1.134). Catalysed by inositol-1,3,4-trisphosphate 5/6-kinase / inositol-tetrakisphosphate 1-kinase: 108814325, 108819938, 108830306, 108843921, 108848887, 108851395, 108857551, 130503074, 130508363.
- 2-Hydroxyglutarate <=> 2-Oxoglutarate. 2-Hydroxyglutarate + FAD <=> 2-Oxoglutarate + FADH2 (R03534, EC 1.1.99.2). Catalysed by 2-hydroxyglutarate dehydrogenase: 108856716.
- 3'-AMP <=> Adenosine. 3'-AMP + H2O <=> Adenosine + Orthophosphate (R01562, EC 3.1.3.6). Catalysed by 5'/3'-nucleotidase: 108817432, 108822888, 108823965, 108824561, 108839386, 108843101, 130498877.
- 3'-UMP <=> Uridine. 3'-UMP + H2O <=> Uridine + Orthophosphate (R01877, EC 3.1.3.6). Catalysed by 5'/3'-nucleotidase: 108817432, 108822888, 108823965, 108824561, 108839386, 108843101, 130498877.
- Cyanate <=> Carbamate. Cyanate + H+ + HCO3- <=> CO2 + Carbamate (R03546, EC 4.2.1.104). Catalysed by cyanate lyase: 108837481.
- Carbamate <=> Carbamoyl phosphate. ATP + Carbamate <=> ADP + Carbamoyl phosphate (R01395, EC 6.3.5.5). Catalysed by carbamoyl-phosphate synthase large subunit: 108807687; carbamoyl-phosphate synthase small subunit: 108820087, 108823651, 108823663.
- L-Selenocysteine <=> L-Alanine + Hydrogen selenide. L-Selenocysteine + Reduced acceptor <=> Hydrogen selenide + L-Alanine + Acceptor (R03599, EC 4.4.1.16). Catalysed by cysteine desulfurase / selenocysteine lyase: 108861277, 130509266.
- (9Z,11E)-(13S)-13-Hydroperoxyoctadeca-9,11-dienoic acid <=> Linoleate. Linoleate + Oxygen <=> (9Z,11E)-(13S)-13-Hydroperoxyoctadeca-9,11-dienoic acid (R03626, EC 1.13.11.12). Catalysed by lipoxygenase: 108817629, 108817630, 108817694, 108818012, 108818024, 108818937, 108822761, 108827411, 108843135.
- Linoleate <=> Phosphatidylcholine. Phosphatidylcholine + H2O <=> 1-Acyl-sn-glycero-3-phosphocholine + Linoleate (R07064, EC 3.1.1.4). Catalysed by secretory phospholipase A2: 108857371; TAG lipase / steryl ester hydrolase / phospholipase A2 / LPA acyltransferase: 108817315, 108817991, 108818875, 108847525, 130506892.
- Glutaminyl-tRNA <=> L-Glutamine. ATP + L-Glutamine + tRNA(Gln) <=> AMP + Diphosphate + Glutaminyl-tRNA (R03652, EC 6.1.1.18). Catalysed by glutaminyl-tRNA synthetase: 108812062.
- Aminoacetone <=> Methylglyoxal. Aminoacetone + H2O + Oxygen <=> Methylglyoxal + Ammonia + Hydrogen peroxide (R02529, EC 1.4.3.21). Catalysed by primary-amine oxidase: 108812969, 108818786, 108837986, 108843188, 108847643, 108855658, 130501345.
- Phylloquinone <=> Phylloquinol. Phylloquinone + NADH + H+ <=> Phylloquinol + NAD+ (R03816, EC 1.6.5.2). Catalysed by NAD(P)H dehydrogenase (quinone): 108820172, 108822384, 108825501, 108827437, 108830118, 108842856, 108847292, 108860165, 130502024, 130503153, 130508084.
- Tryparedoxin <=> Tryparedoxin disulfide. 2'-Deoxyribonucleoside diphosphate + Tryparedoxin disulfide + H2O <=> Ribonucleoside diphosphate + Tryparedoxin (R08363, EC 1.17.4.1). Catalysed by ribonucleoside-diphosphate reductase subunit M1: 108805986, 108822723, 130506840; ribonucleoside-diphosphate reductase subunit M2: 108807953, 108834910, 108857495.
- Protein lysine <=> Protein N6-methyl-L-lysine. Protein lysine + S-Adenosyl-L-methionine <=> Protein N6-methyl-L-lysine + S-Adenosyl-L-homocysteine (R03875, EC 2.1.1.354, 2.1.1.355, 2.1.1.356, 2.1.1.357, 2.1.1.368, 2.1.1.369, 2.1.1.60). Catalysed by [histone H3]-lysine9 N-trimethyltransferase EHMT: 108806095, 108835120, 108843436, 108847015, 108854469, 108855936; [histone H3]-lysine4/36 N-trimethyltransferase SMYD: 108807071; [histone H3]-lysine27 N-trimethyltransferase EZH2: 108825666; [histone H3]-lysine36 N-dimethyltransferase SETMAR: 108861953, 130495029; calmodulin-lysine N-methyltransferase: 108822817, 108838831; [histone H3]-lysine4 N-trimethyltransferase ATXR3: 108841924, 108854182; [histone H3]-lysine9 N-dimethyltransferase: 108815877, 108818015, 108841226, 108846741; [histone H3]-lysine27 N-methyltransferase: 108806169, 108815044, 108852085.
- Protein N6-methyl-L-lysine <=> Protein N6,N6-dimethyl-L-lysine. S-Adenosyl-L-methionine + Protein N6-methyl-L-lysine <=> S-Adenosyl-L-homocysteine + Protein N6,N6-dimethyl-L-lysine (R04866, EC 2.1.1.354, 2.1.1.355, 2.1.1.356, 2.1.1.357, 2.1.1.368, 2.1.1.60). Catalysed by [histone H3]-lysine9 N-trimethyltransferase EHMT: 108806095, 108835120, 108843436, 108847015, 108854469, 108855936; [histone H3]-lysine4/36 N-trimethyltransferase SMYD: 108807071; [histone H3]-lysine27 N-trimethyltransferase EZH2: 108825666; [histone H3]-lysine36 N-dimethyltransferase SETMAR: 108861953, 130495029; calmodulin-lysine N-methyltransferase: 108822817, 108838831; [histone H3]-lysine4 N-trimethyltransferase ATXR3: 108841924, 108854182; [histone H3]-lysine9 N-dimethyltransferase: 108815877, 108818015, 108841226, 108846741.
- Protein N6,N6-dimethyl-L-lysine <=> Protein N6,N6,N6-trimethyl-L-lysine. S-Adenosyl-L-methionine + Protein N6,N6-dimethyl-L-lysine <=> S-Adenosyl-L-homocysteine + Protein N6,N6,N6-trimethyl-L-lysine (R04867, EC 2.1.1.354, 2.1.1.355, 2.1.1.356, 2.1.1.60). Catalysed by [histone H3]-lysine9 N-trimethyltransferase EHMT: 108806095, 108835120, 108843436, 108847015, 108854469, 108855936; [histone H3]-lysine4/36 N-trimethyltransferase SMYD: 108807071; [histone H3]-lysine27 N-trimethyltransferase EZH2: 108825666; calmodulin-lysine N-methyltransferase: 108822817, 108838831; [histone H3]-lysine4 N-trimethyltransferase ATXR3: 108841924, 108854182.
- Glutaminyl-tRNA <=> L-Glutamyl-tRNA(Gln). Glutaminyl-tRNA + L-Glutamate + Orthophosphate + ADP <=> L-Glutamyl-tRNA(Gln) + L-Glutamine + ATP + H2O (R03905, EC 6.3.5.7). Catalysed by aspartyl-tRNA(Asn)/glutamyl-tRNA(Gln) amidotransferase subunit A: 108828063; aspartyl-tRNA(Asn)/glutamyl-tRNA(Gln) amidotransferase subunit B: 108805382; aspartyl-tRNA(Asn)/glutamyl-tRNA(Gln) amidotransferase subunit C: 108819490, 108848714, 130511962.
- 1,4-beta-D-Xylan <=> UDP-D-xylose. UDP-D-xylose + 1,4-beta-D-Xylan <=> UDP + 1,4-beta-D-Xylan (R03928, EC 2.4.2.24). Catalysed by 1,4-beta-D-xylan synthase: 108805244.
- 3'-CMP <=> Cytidine. 3'-CMP + H2O <=> Cytidine + Orthophosphate (R02370, EC 3.1.3.6). Catalysed by 5'/3'-nucleotidase: 108817432, 108822888, 108823965, 108824561, 108839386, 108843101, 130498877.
- 3-Hydroxyisovaleryl-CoA <=> 3-Methylcrotonyl-CoA. 3-Hydroxyisovaleryl-CoA <=> 3-Methylcrotonyl-CoA + H2O (R04137, EC 4.2.1.17). Catalysed by enoyl-CoA hydratase: 108848723, 108848725.
- Globoside <=> alpha-D-Galactosyl-(1->4)-beta-D-galactosyl-(1->4)-beta-D-glucosyl-(1<->1)-ceramide. alpha-D-Galactosyl-(1->4)-beta-D-galactosyl-(1->4)-beta-D-glucosyl-(1<->1)-ceramide + N-Acetyl-D-galactosamine <=> Globoside + H2O (R04184, EC 3.2.1.52). Catalysed by hexosaminidase: 108814333, 108848233, 108862246.
- alpha-D-Galactosyl-(1->4)-beta-D-galactosyl-(1->4)-beta-D-glucosyl-(1<->1)-ceramide <=> Lactosylceramide. alpha-D-Galactosyl-(1->4)-beta-D-galactosyl-(1->4)-beta-D-glucosyl-(1<->1)-ceramide + H2O <=> D-Galactose + Lactosylceramide (R03618, EC 3.2.1.22). Catalysed by alpha-galactosidase: 108828759, 108828891, 108833624, 108844316, 108844478.
- (2S,3S)-3-Hydroxy-2-methylbutanoyl-CoA <=> 2-Methylbut-2-enoyl-CoA. (2S,3S)-3-Hydroxy-2-methylbutanoyl-CoA <=> 2-Methylbut-2-enoyl-CoA + H2O (R04204, EC 4.2.1.17). Catalysed by enoyl-CoA hydratase: 108848723, 108848725.
- 2-Methylbut-2-enoyl-CoA <=> (S)-2-Methylbutanoyl-CoA. (S)-2-Methylbutanoyl-CoA + Acceptor <=> 2-Methylbut-2-enoyl-CoA + Reduced acceptor (R03172, EC 1.3.8.7). Catalysed by acyl-CoA dehydrogenase: 108857925.
- 2-Aminoethylphosphonate <=> CMP-2-aminoethylphosphonate. CTP + 2-Aminoethylphosphonate <=> Diphosphate + CMP-2-aminoethylphosphonate (R04247, EC 2.7.7.14). Catalysed by ethanolamine-phosphate cytidylyltransferase: 108811638, 108843918, 108855456, 130504592.
- CMP-2-aminoethylphosphonate <=> Diacylglyceryl-2-aminoethylphosphonate. CMP-2-aminoethylphosphonate + 1,2-Diacyl-sn-glycerol <=> CMP + Diacylglyceryl-2-aminoethylphosphonate (R04920, EC 2.7.8.1). Catalysed by ethanolaminephosphotransferase: 108805934, 108807389, 108809282, 108829227.
- O-1-Alk-1-enyl-2-acyl-sn-glycero-3-phosphoethanolamine <=> 1-Alkenyl-2-acylglycerol. O-1-Alk-1-enyl-2-acyl-sn-glycero-3-phosphoethanolamine + H2O <=> 1-Alkenyl-2-acylglycerol + Ethanolamine phosphate (R07381, EC 3.1.4.3). Catalysed by phospholipase C: 108805872, 108812142, 108843000, 108849719, 108858009, 108863325, 130505897.
- O-1-Alk-1-enyl-2-acyl-sn-glycero-3-phosphoethanolamine <=> 1-Alkenyl-2-acylglycerol. O-1-Alk-1-enyl-2-acyl-sn-glycero-3-phosphoethanolamine + CMP <=> 1-Alkenyl-2-acylglycerol + CDP-ethanolamine (R07384, EC 2.7.8.1). Catalysed by ethanolaminephosphotransferase: 108805934, 108807389, 108809282, 108829227.
